A KEGG organism pathway
Organism: Bifidobacterium breve NCFB 2258 (Prokaryotes > Bacteria > Actinomycetota > Bifidobacterium)
The steps and any description are KEGG's general ones. This genome's genes are matched to them by orthology.

## Reaction sequence 1
Step 1: L-Aspartate => 4-Phospho-L-aspartate. ATP + L-Aspartate <=> ADP + 4-Phospho-L-aspartate (R00480, EC 2.7.2.4). Catalysed by aspartate kinase: B2258_0134.
Step 2: 4-Phospho-L-aspartate => L-Aspartate 4-semialdehyde. L-Aspartate 4-semialdehyde + Orthophosphate + NADP+ <=> 4-Phospho-L-aspartate + NADPH + H+ (R02291, EC 1.2.1.11). Catalysed by aspartate-semialdehyde dehydrogenase: B2258_0136.
Step 3: L-Aspartate 4-semialdehyde => (2S,4S)-4-Hydroxy-2,3,4,5-tetrahydrodipicolinate. L-Aspartate 4-semialdehyde + Pyruvate <=> (2S,4S)-4-Hydroxy-2,3,4,5-tetrahydrodipicolinate + H2O (R10147, EC 4.3.3.7). Catalysed by 4-hydroxy-tetrahydrodipicolinate synthase: B2258_0461, B2258_0146.
Step 4: (2S,4S)-4-Hydroxy-2,3,4,5-tetrahydrodipicolinate => 2,3,4,5-Tetrahydrodipicolinate. 2,3,4,5-Tetrahydrodipicolinate + NAD+ + H2O <=> (2S,4S)-4-Hydroxy-2,3,4,5-tetrahydrodipicolinate + NADH + H+ (R04198, EC 1.17.1.8). Catalysed by 4-hydroxy-tetrahydrodipicolinate reductase: B2258_0460. Alternatively: 2,3,4,5-Tetrahydrodipicolinate + NADP+ + H2O <=> (2S,4S)-4-Hydroxy-2,3,4,5-tetrahydrodipicolinate + NADPH + H+ (R04199, EC 1.17.1.8). Catalysed by 4-hydroxy-tetrahydrodipicolinate reductase: B2258_0460.
Step 5: 2,3,4,5-Tetrahydrodipicolinate => N-Succinyl-2-L-amino-6-oxoheptanedioate. Succinyl-CoA + 2,3,4,5-Tetrahydrodipicolinate + H2O <=> CoA + N-Succinyl-2-L-amino-6-oxoheptanedioate (R04365, EC 2.3.1.117). Catalysed by 2,3,4,5-tetrahydropyridine-2,6-dicarboxylate N-succinyltransferase: B2258_1440.
Step 6: N-Succinyl-2-L-amino-6-oxoheptanedioate <=> N-Succinyl-LL-2,6-diaminoheptanedioate. N-Succinyl-LL-2,6-diaminoheptanedioate + 2-Oxoglutarate <=> N-Succinyl-2-L-amino-6-oxoheptanedioate + L-Glutamate (R04475, EC 2.6.1.17). Catalysed by acetylornithine/N-succinyldiaminopimelate aminotransferase: B2258_0653.
Step 7: N-Succinyl-LL-2,6-diaminoheptanedioate => LL-2,6-Diaminoheptanedioate. N-Succinyl-LL-2,6-diaminoheptanedioate + H2O <=> Succinate + LL-2,6-Diaminoheptanedioate (R02734, EC 3.5.1.18). Catalysed by succinyl-diaminopimelate desuccinylase: B2258_1758.
Step 8: LL-2,6-Diaminoheptanedioate <=> meso-2,6-Diaminoheptanedioate (R02735, EC 5.1.1.7). Catalysed by diaminopimelate epimerase: B2258_0614.
Step 9: meso-2,6-Diaminoheptanedioate => L-Lysine. meso-2,6-Diaminoheptanedioate <=> L-Lysine + CO2 (R00451, EC 4.1.1.20). Catalysed by diaminopimelate decarboxylase: B2258_1775.

## Further reactions
* meso-2,6-Diaminoheptanedioate => UDP-N-acetylmuramoyl-L-alanyl-gamma-D-glutamyl-meso-2,6-diaminopimelate. ATP + UDP-N-acetylmuramoyl-L-alanyl-D-glutamate + meso-2,6-Diaminoheptanedioate <=> ADP + Orthophosphate + UDP-N-acetylmuramoyl-L-alanyl-gamma-D-glutamyl-meso-2,6-diaminopimelate (R02788, EC 6.3.2.13). Catalysed by UDP-N-acetylmuramoyl-L-alanyl-D-glutamate--2,6-diaminopimelate ligase: B2258_1215.
* UDP-N-acetylmuramoyl-L-alanyl-gamma-D-glutamyl-meso-2,6-diaminopimelate => UDP-N-acetylmuramoyl-L-alanyl-D-glutamyl-6-carboxy-L-lysyl-D-alanyl-D-alanine. ATP + UDP-N-acetylmuramoyl-L-alanyl-gamma-D-glutamyl-meso-2,6-diaminopimelate + D-Alanyl-D-alanine <=> ADP + Orthophosphate + UDP-N-acetylmuramoyl-L-alanyl-D-glutamyl-6-carboxy-L-lysyl-D-alanyl-D-alanine (R04617, EC 6.3.2.10). Catalysed by UDP-N-acetylmuramoyl-tripeptide--D-alanyl-D-alanine ligase: B2258_1237.
* L-Homoserine <=> L-Aspartate 4-semialdehyde. L-Homoserine + NAD+ <=> L-Aspartate 4-semialdehyde + NADH + H+ (R01773, EC 1.1.1.3). Catalysed by homoserine dehydrogenase: B2258_1772.
* L-Homoserine <=> L-Aspartate 4-semialdehyde. L-Homoserine + NADP+ <=> L-Aspartate 4-semialdehyde + NADPH + H+ (R01775, EC 1.1.1.3). Catalysed by homoserine dehydrogenase: B2258_1772.

This pathway is Lysine biosynthesis - Bifidobacterium breve NCFB 2258.
KEGG pathway bbrn00300
Class: Metabolism > Amino acid metabolism

## Modules complete in this genome
* Lysine biosynthesis, succinyl-DAP pathway, aspartate => lysine (M00016)
